Biotin metabolism in Desulfovibrio piger
Subsystem of 901.0 (lanl/friendlyNets), a genome-scale metabolic model of Desulfovibrio piger. It holds 5 reactions and 3 genes.
The model file names no subsystems; reactions are grouped by the subsystem or pathway that their identifiers have in BiGG, VMH, KEGG or MetaCyc, so a group may be only a fragment of its pathway.

1. Biotin:CoA ligase (AMP-forming) (rxn00792_c0), EC 6.2.1.11, 6.3.4.10, 6.3.4.11
   BIOT + ATP => PPi + Biotinyl-5-AMP  (cytosol)
   Genes: SFV72535.1

2. Biotinyl-5'-AMP:apo-[carboxylase] ligase (AMP-forming) (rxn06864_c0), EC 6.3.4.10, 6.3.4.11, 6.3.4.15
   Biotinyl-5-AMP + Apo-[carboxylase] <=> AMP + H+ + Holo-[carboxylase]  (cytosol)
   Genes: SFV72535.1

3. 6-Carboxyhexanoyl-CoA:L-alanine C-carboxyhexanoyltransferase (decarboxylating) (rxn02297_c0), EC 2.3.1.47
   Pimeloyl-CoA + L-Alanine + H+ => CoA + CO2 + 8-Amino-7-oxononanoate  (cytosol)
   Genes: SFV74225.1

4. S-Adenosyl-L-methionine:8-amino-7-oxononanoate aminotransferase (rxn02312_c0), EC 2.6.1.62
   8-Amino-7-oxononanoate + S-Adenosyl-L-methionine <=> 7-8-Diaminononanoate + S-Adenosyl-4-methylthio-2-oxobutanoate  (cytosol)
   Genes: SFV72832.1

5. RXN-11484 (rxn21864_c0), EC 2.3.1.47
   7-Hydroxy-7-oxoheptanoyl-[acyl-carrier protein] + L-Alanine + H+ => CO2 + 8-Amino-7-oxononanoate + ACP  (cytosol)
   Genes: SFV74225.1